One subsystem of filtered-Reactions.tbl (DriesClose/Validation-PaRMMoSaHN), a genome-scale metabolic model of an organism or community that the file does not name: 42 reactions and 14 genes.

reaction | equation | compartment | EC | gene rule | PMID
2-phospho-D-glycerate hydro-lyase (phosphoenolpyruvate-forming) | 2-Phospho-D-glycerate ⇌ H2O + Phosphoenolpyruvate | cytosol | 4.2.1.11 | KDHFCO_01500 or KDHFCO_01505 or KDHFCO_03280 | -
ATP:pyruvate 2-O-phosphotransferase | H+ + ADP + Phosphoenolpyruvate → Pyruvate + ATP | cytosol | 2.7.1.40 | KDHFCO_05865 | -
GTP:pyruvate 2-O-phosphotransferase | H+ + Phosphoenolpyruvate + GDP → Pyruvate + GTP | cytosol | 2.7.1.40 | KDHFCO_05865 | -
CTP:pyruvate 2-O-phosphotransferase | H+ + Phosphoenolpyruvate + CDP → Pyruvate + CTP | cytosol | 2.7.1.40 | KDHFCO_05865 | -
CTP:D-fructose-6-phosphate 1-phosphotransferase | CTP + D-fructose-6-phosphate → H+ + CDP + D-fructose-1,6-bisphosphate | cytosol | 2.7.1.11 | KDHFCO_05860 | -
D-Fructose-1,6-bisphosphate 1-phosphohydrolase | H2O + D-fructose-1,6-bisphosphate → Phosphate + D-fructose-6-phosphate | cytosol | 3.1.3.11 | KDHFCO_01395 | -
ATP:D-fructose-6-phosphate 1-phosphotransferase | ATP + D-fructose-6-phosphate → H+ + ADP + D-fructose-1,6-bisphosphate | cytosol | 2.7.1.11 | KDHFCO_05860 | -
D-fructose-1,6-bisphosphate D-glyceraldehyde-3-phosphate-lyase (glycerone-phosphate-forming) | D-fructose-1,6-bisphosphate ⇌ Glycerone-phosphate + Glyceraldehyde3-phosphate | cytosol | 4.1.2.13, 4.1.2.7 | KDHFCO_11230 | -
D-glyceraldehyde-3-phosphate aldose-ketose-isomerase | Glyceraldehyde3-phosphate ⇌ Glycerone-phosphate | cytosol | 5.3.1.1 | KDHFCO_07435 | -
Sedoheptulose 1,7-bisphosphate D-glyceraldehyde-3-phosphate-lyase | Sedoheptulose 1,7-bisphosphate ⇌ Glycerone-phosphate + D-Erythrose4-phosphate | cytosol | 4.1.2.13, 4.1.2.7 | KDHFCO_11230 | -
D-Fructose 1-phosphate D-glyceraldehyde-3-phosphate-lyase | D-fructose-1-phosphate ⇌ Glycerone-phosphate + D-Glyceraldehyde | cytosol | 4.1.2.13, 4.1.2.7 | KDHFCO_11230 | -
beta-D-fructose-1,6-bisphosphate D-glyceraldehyde-3-phosphate-lyase (glycerone-phosphate-forming) | 1,6-di-O-phosphonato-beta-D-fructofuranose ⇌ Glycerone-phosphate + Glyceraldehyde3-phosphate | cytosol | 4.1.2.13, 4.1.2.7 | KDHFCO_11230 | -
D-Glyceraldehyde-3-phosphate:NAD+ oxidoreductase(phosphorylating) | Phosphate + NAD + Glyceraldehyde3-phosphate ⇌ H+ + NADH + 1,3-Bisphospho-D-glycerate | cytosol | 1.2.1.12 | KDHFCO_02840 or KDHFCO_13210 | -
ATP:3-phospho-D-glycerate 1-phosphotransferase | ATP + 3-Phosphoglycerate ⇌ ADP + 1,3-Bisphospho-D-glycerate | cytosol | 2.7.2.3 | KDHFCO_01325 | -
UTP:D-fructose-6-phosphate 1-phosphotransferase | UTP + D-fructose-6-phosphate → H+ + UDP + D-fructose-1,6-bisphosphate | cytosol | 2.7.1.11 | KDHFCO_05860 | -
ITP:D-fructose-6-phosphate 1-phosphotransferase | ITP + D-fructose-6-phosphate → H+ + IDP + D-fructose-1,6-bisphosphate | cytosol | 2.7.1.11 | KDHFCO_05860 | -
ITP:pyruvate 2-O-phosphotransferase | H+ + Phosphoenolpyruvate + IDP → Pyruvate + ITP | cytosol | 2.7.1.40 | KDHFCO_05865 | -
ITP:Sedoheptulose 7-phosphate 1-phosphotransferase | ITP + Sedoheptulose7-phosphate → H+ + IDP + Sedoheptulose 1,7-bisphosphate | cytosol | 2.7.1.11 | KDHFCO_05860 | -
ITP:D-Tagatose 6-phosphate 1-phosphotransferase | ITP + D-Tagatose 6-phosphate → H+ + IDP + D-Tagatose 1,6-biphosphate | cytosol | 2.7.1.11 | KDHFCO_05860 | -
ITP:D-fructose-6-phosphate 1-phosphotransferase | ITP + 6-O-phosphonato-beta-D-fructofuranose → H+ + IDP + 1,6-di-O-phosphonato-beta-D-fructofuranose | cytosol | 2.7.1.11 | KDHFCO_05860 | -
beta-D-Fructose 1,6-bisphosphate 1-phosphohydrolase | H2O + 1,6-di-O-phosphonato-beta-D-fructofuranose → Phosphate + 6-O-phosphonato-beta-D-fructofuranose | cytosol | 3.1.3.11 | KDHFCO_01395 | -
CTP:D-fructose-6-phosphate 1-phosphotransferase | CTP + 6-O-phosphonato-beta-D-fructofuranose → H+ + CDP + 1,6-di-O-phosphonato-beta-D-fructofuranose | cytosol | 2.7.1.11 | KDHFCO_05860 | -
Fructose-bisphosphatase | H2O + 1,6-di-O-phosphonato-beta-D-fructofuranose → Phosphate + D-fructose-6-phosphate | cytosol | 3.1.3.11 | KDHFCO_01395 | -
D-glucose-6-phosphate aldose-ketose-isomerase | D-glucose-6-phosphate ⇌ D-fructose-6-phosphate | cytosol | 5.3.1.9 | KDHFCO_12730 | -
beta-D-Glucose 6-phosphate ketol-isomerase | beta-D-Glucose 6-phosphate ⇌ D-fructose-6-phosphate | cytosol | 5.3.1.9 | KDHFCO_12730 | -
UTP:D-fructose-6-phosphate 1-phosphotransferase | UTP + 6-O-phosphonato-beta-D-fructofuranose → H+ + UDP + 1,6-di-O-phosphonato-beta-D-fructofuranose | cytosol | 2.7.1.11 | KDHFCO_05860 | -
alpha-D-Glucose 6-phosphate ketol-isomerase | 6-O-phosphonato-alpha-D-glucopyranose ⇌ 6-O-phosphonato-beta-D-fructofuranose | cytosol | 5.3.1.9 | KDHFCO_12730 | -
ATP:D-fructose-6-phosphate 1-phosphotransferase | ATP + 6-O-phosphonato-beta-D-fructofuranose → H+ + ADP + 1,6-di-O-phosphonato-beta-D-fructofuranose | cytosol | 2.7.1.11 | KDHFCO_05860 | -
CTP:Sedoheptulose 7-phosphate 1-phosphotransferase | CTP + Sedoheptulose7-phosphate → H+ + CDP + Sedoheptulose 1,7-bisphosphate | cytosol | 2.7.1.11 | KDHFCO_05860 | -
CTP:D-Tagatose 6-phosphate 1-phosphotransferase | CTP + D-Tagatose 6-phosphate → H+ + CDP + D-Tagatose 1,6-biphosphate | cytosol | 2.7.1.11 | KDHFCO_05860 | -
UTP:pyruvate 2-O-phosphotransferase | H+ + UDP + Phosphoenolpyruvate → Pyruvate + UTP | cytosol | 2.7.1.40 | KDHFCO_05865 | -
UTP:Sedoheptulose 7-phosphate 1-phosphotransferase | UTP + Sedoheptulose7-phosphate → H+ + UDP + Sedoheptulose 1,7-bisphosphate | cytosol | 2.7.1.11 | KDHFCO_05860 | -
UTP:D-Tagatose 6-phosphate 1-phosphotransferase | UTP + D-Tagatose 6-phosphate → H+ + UDP + D-Tagatose 1,6-biphosphate | cytosol | 2.7.1.11 | KDHFCO_05860 | -
dATP:pyruvate 2-O-phosphotransferase | H+ + Phosphoenolpyruvate + dADP → Pyruvate + dATP | cytosol | 2.7.1.40 | KDHFCO_05865 | -
dGTP:pyruvate 2-O-phosphotransferase | H+ + Phosphoenolpyruvate + dGDP → Pyruvate + dGTP | cytosol | 2.7.1.40 | KDHFCO_05865 | -
NTP:pyruvate O2-phosphotransferase | H+ + Phosphoenolpyruvate + NDP → Pyruvate + NTP | cytosol | 2.7.1.40 | KDHFCO_05865 | -
2,3-bisphospho-D-glycerate 2-phosphohydrolase | H2O + DPG → Phosphate + 2 H+ + 3-Phosphoglycerate | cytosol | 5.4.2.11, 3.1.3.13 | KDHFCO_01880 | -
2-Phospho-D-glycerate 2,3-phosphomutase | 2-Phospho-D-glycerate ⇌ 3-Phosphoglycerate | cytosol | 5.4.2.11, 3.1.3.13 | KDHFCO_01880 | -
ATP:Sedoheptulose 7-phosphate 1-phosphotransferase | ATP + Sedoheptulose7-phosphate → H+ + ADP + Sedoheptulose 1,7-bisphosphate | cytosol | 2.7.1.11 | KDHFCO_05860 | -
alpha-D-Glucose 6-phosphate ketol-isomerase | D-glucose-6-phosphate ⇌ beta-D-Glucose 6-phosphate | cytosol | 5.3.1.9 | KDHFCO_12730 | -
ATP:D-tagatose-6-phosphate 1-phosphotransferase | ATP + D-Tagatose 6-phosphate → H+ + ADP + D-Tagatose 1,6-biphosphate | cytosol | 2.7.1.11 | KDHFCO_05860 or KDHFCO_08145 | -
3-Phospho-D-erythronate hydro-lyase | 3-Phospho-D-erythronate ⇌ H2O + Phosphoenol-4-deoxy-3-tetrulosonate | cytosol | 4.2.1.11 | KDHFCO_01500 or KDHFCO_01505 or KDHFCO_03280 | -

Subsystem: glycolysis I (from glucose 6-phosphate)